# Cardiolipin Biosynthesis CL(18:4(6Z,9Z,12Z,15Z)/18:4(6Z,9Z,12Z,15Z)/18:4(6Z,9Z,12Z,15Z)/18:4(6Z,9Z,12Z,15Z)) (SMP0220112)

Organism: Homo sapiens
Category: Metabolite Pathway / Metabolic

## Description
Cardiolipin (CL) is an important component of the inner mitochondrial membrane where it constitutes about 20% of the total lipid composition. It is essential for the optimal function of numerous enzymes that are involved in mitochondrial energy metabolism (Wikipedia). Cardiolipin biosynthesis occurs mainly in the mitochondria, but there also exists an alternative synthesis route for CDP-diacylglycerol that takes place in the endoplasmic reticulum. This second route may supplement this pathway. All membrane-localized enzymes are coloured dark green in the image. First, dihydroxyacetone phosphate (or glycerone phosphate) from glycolysis is used by the cytosolic enzyme glycerol-3-phosphate dehydrogenase [NAD(+)] to synthesize sn-glycerol 3-phosphate. Second, the mitochondrial outer membrane enzyme glycerol-3-phosphate acyltransferase esterifies an acyl-group to the sn-1 position of sn-glycerol 3-phosphate to form 1-acyl-sn-glycerol 3-phosphate (lysophosphatidic acid or LPA). Third, the enzyme 1-acyl-sn-glycerol-3-phosphate acyltransferase converts LPA into phosphatidic acid (PA or 1,2-diacyl-sn-glycerol 3-phosphate) by esterifying an acyl-group to the sn-2 position of the glycerol backbone. PA is then transferred to the inner mitochondrial membrane to continue cardiolipin synthesis. Fourth, magnesium-dependent phosphatidate cytidylyltransferase catalyzes the conversion of PA into CDP-diacylglycerol. Fifth, CDP-diacylglycerol--glycerol-3-phosphate 3-phosphatidyltransferase synthesizes phosphatidylglycerophosphate (PGP). Sixth, phosphatidylglycerophosphatase and protein-tyrosine phosphatase dephosphorylates PGP to form phosphatidylglycerol (PG). Last, cardiolipin synthase catalyzes the synthesis of cardiolipin by transferring a phosphatidyl group from a second CDP-diacylglycerol to PG. It requires a divalent metal cation cofactor.

## Reactions among these elements
1. Dihydroxyacetone phosphate + NADH => Glycerol 3-phosphate + NAD; catalyst: Glycerol-3-phosphate dehydrogenase [NAD(+)], cytoplasmic (GPD1)
2. Stearidonoyl-CoA + Glycerol 3-phosphate => Coenzyme A + LysoPA(18:4(6Z,9Z,12Z,15Z)/0:0); catalyst: Glycerol-3-phosphate acyltransferase (GPAM)
3. LysoPA(18:4(6Z,9Z,12Z,15Z)/0:0) + Stearidonoyl-CoA => Coenzyme A + PA(18:4(6Z,9Z,12Z,15Z)/18:4(6Z,9Z,12Z,15Z)); catalyst: 1-Acyl-sn-glycerol-3-phosphate acyltransferase epsilon

## Proteins
Glycerol-3-phosphate dehydrogenase [NAD(+)], cytoplasmic (GPD1, P21695); 1-Acyl-sn-glycerol-3-phosphate acyltransferase epsilon (AGPAT5, Q9NUQ2); Phosphatidate cytidylyltransferase 2 (CDS2, O95674); CDP-diacylglycerol--glycerol-3-phosphate 3-phosphatidyltransferase, mitochondrial (PGS1, Q32NB8); Phosphatidylglycerophosphatase and protein-tyrosine phosphatase 1 (PTPMT1, Q8WUK0); Cardiolipin synthase (CRLS1, Q9UJA2); Glycerol-3-phosphate acyltransferase

## Genes in the diagram
GPAM

## Metabolites
Coenzyme A; Cytidine monophosphate; Cytidine triphosphate; Dihydroxyacetone phosphate; Glycerol 3-phosphate; Hydrogen Ion; LysoPA(18:4(6Z,9Z,12Z,15Z)/0:0); NAD; NADH; PA(18:4(6Z,9Z,12Z,15Z)/18:4(6Z,9Z,12Z,15Z)); PG(16:0/16:0); Phosphate; Pyrophosphate; Stearidonoyl-CoA; Water

## References
PMID 16678169, PMID 21173190, PMID 22409430, PMID 18238778, PMID 16460752, PMID 24549054, PMID 7772607, PMID 14702039, PMID 17974005